# Cardiolipin Biosynthesis CL(i-14:0/i-14:0/18:0/18:0) (SMP0392462)

Organism: Homo sapiens
Category: Metabolite Pathway / Metabolic

## Description
Cardiolipin (CL) is an important component of the inner mitochondrial membrane where it constitutes about 20% of the total lipid composition. It is essential for the optimal function of numerous enzymes that are involved in mitochondrial energy metabolism (Wikipedia). Cardiolipin biosynthesis occurs mainly in the mitochondria, but there also exists an alternative synthesis route for CDP-diacylglycerol that takes place in the endoplasmic reticulum. This second route may supplement this pathway. All membrane-localized enzymes are coloured dark green in the image. First, dihydroxyacetone phosphate (or glycerone phosphate) from glycolysis is used by the cytosolic enzyme glycerol-3-phosphate dehydrogenase [NAD(+)] to synthesize sn-glycerol 3-phosphate. Second, the mitochondrial outer membrane enzyme glycerol-3-phosphate acyltransferase esterifies an acyl-group to the sn-1 position of sn-glycerol 3-phosphate to form 1-acyl-sn-glycerol 3-phosphate (lysophosphatidic acid or LPA). Third, the enzyme 1-acyl-sn-glycerol-3-phosphate acyltransferase converts LPA into phosphatidic acid (PA or 1,2-diacyl-sn-glycerol 3-phosphate) by esterifying an acyl-group to the sn-2 position of the glycerol backbone. PA is then transferred to the inner mitochondrial membrane to continue cardiolipin synthesis. Fourth, magnesium-dependent phosphatidate cytidylyltransferase catalyzes the conversion of PA into CDP-diacylglycerol. Fifth, CDP-diacylglycerol--glycerol-3-phosphate 3-phosphatidyltransferase synthesizes phosphatidylglycerophosphate (PGP). Sixth, phosphatidylglycerophosphatase and protein-tyrosine phosphatase dephosphorylates PGP to form phosphatidylglycerol (PG). Last, cardiolipin synthase catalyzes the synthesis of cardiolipin by transferring a phosphatidyl group from a second CDP-diacylglycerol to PG. It requires a divalent metal cation cofactor.

## Reactions among these elements
1. Dihydroxyacetone phosphate + NADH => Glycerol 3-phosphate + NAD; catalysed by Glycerol-3-phosphate dehydrogenase [NAD(+)], cytoplasmic (GPD1)
2. Isotetradecanoyl-CoA + Glycerol 3-phosphate => Coenzyme A + LysoPA(i-14:0/0:0); catalysed by Glycerol-3-phosphate acyltransferase (GPAM)
3. LysoPA(i-14:0/0:0) + Isotetradecanoyl-CoA => PA(i-14:0/i-14:0) + Coenzyme A; catalysed by 1-Acyl-sn-glycerol-3-phosphate acyltransferase epsilon (AGPAT5)
4. Cytidine triphosphate + PA(i-14:0/i-14:0) => Pyrophosphate + CDP-DG(i-14:0/i-14:0); catalysed by Phosphatidate cytidylyltransferase 2 (CDS2)
5. CDP-DG(i-14:0/i-14:0) + Glycerol 3-phosphate => PGP(i-14:0/i-14:0) + Cytidine monophosphate; catalysed by CDP-diacylglycerol--glycerol-3-phosphate 3-phosphatidyltransferase, mitochondrial (PGS1)

## Proteins
Glycerol-3-phosphate dehydrogenase [NAD(+)], cytoplasmic (GPD1, P21695); 1-Acyl-sn-glycerol-3-phosphate acyltransferase epsilon (AGPAT5, Q9NUQ2); Phosphatidate cytidylyltransferase 2 (CDS2, O95674); CDP-diacylglycerol--glycerol-3-phosphate 3-phosphatidyltransferase, mitochondrial (PGS1, Q32NB8); Phosphatidylglycerophosphatase and protein-tyrosine phosphatase 1 (PTPMT1, Q8WUK0); Cardiolipin synthase (CRLS1, Q9UJA2); Glycerol-3-phosphate acyltransferase

## Genes in the diagram
GPAM

## Metabolites
CDP-DG(18:0/18:0); CDP-DG(i-14:0/i-14:0); Coenzyme A; Cytidine monophosphate; Cytidine triphosphate; Dihydroxyacetone phosphate; Glycerol 3-phosphate; Hydrogen Ion; Isotetradecanoyl-CoA; LysoPA(i-14:0/0:0); NAD; NADH; PA(i-14:0/i-14:0); PG(16:0/16:0); PGP(i-14:0/i-14:0); Phosphate; Pyrophosphate; Water

## References
PMID 16678169, PMID 21173190, PMID 22409430, PMID 16460752, PMID 24549054, PMID 7772607, PMID 14702039, PMID 17974005